One subsystem of Path2Models BMID000000142590, a genome-scale metabolic model of Corynebacterium pseudotuberculosis 31: 2 reactions and 1 gene.
The model assigns no subsystems; reactions are grouped by the KEGG pathway of their KEGG reaction, so a group may be only a fragment of its pathway. Arrows are two-way because the pipeline did not curate directions.

- H(+) + NADH(2-) + trans-3-Chloroallyl aldehyde <-> 3-chloroprop-2-en-1-ol + NAD(+) in the intracellular. trans-3-Chloro-2-propene-1-ol:NAD+ oxidoreductase (EC 1.1.1.1), encoded by Cp31_1883.
- H(+) + NADH(2-) + cis-3-Chloroallyl aldehyde <-> cis-3-chloroprop-2-en-1-ol + NAD(+) in the intracellular. cis-3-chloro-2-propene-1-ol:NAD+ oxidoreductase (EC 1.1.1.1), encoded by Cp31_1883.

Subsystem: Chloroalkane and chloroalkene degradation